A KEGG organism pathway
Organism: Bacillus nitratireducens (Prokaryotes > Bacteria > Bacilli > Bacillus) (part 1 of 2)
Projected from a reference pathway through KEGG orthologs, so not all of it need apply to this organism.

Reaction sequence 1
1) Malonyl-[acyl-carrier protein] => Malonyl-[acp] methyl ester. S-Adenosyl-L-methionine + Malonyl-[acyl-carrier protein] <=> S-Adenosyl-L-homocysteine + Malonyl-[acp] methyl ester (R09543, EC 2.1.1.197). Catalysed by malonyl-CoA O-methyltransferase: bioC (GSN03_19540).
2) Malonyl-[acp] methyl ester => 3-Ketoglutaryl-[acp] methyl ester. Malonyl-[acp] methyl ester + Malonyl-[acyl-carrier protein] <=> 3-Ketoglutaryl-[acp] methyl ester + CO2 + Acyl-carrier protein (R10115, EC 2.3.1.179). Catalysed by 3-oxoacyl-[acyl-carrier-protein] synthase II: fabF (GSN03_06040).
3) 3-Ketoglutaryl-[acp] methyl ester => 3-Hydroxyglutaryl-[acp] methyl ester. 3-Ketoglutaryl-[acp] methyl ester + NADPH + H+ <=> 3-Hydroxyglutaryl-[acp] methyl ester + NADP+ (R10116, EC 1.1.1.100). Catalysed by 3-oxoacyl-[acyl-carrier protein] reductase: GSN03_08975, GSN03_15200, GSN03_15870, fabG (GSN03_16810), GSN03_17865, fabG (GSN03_18185), GSN03_21980.
4) 3-Hydroxyglutaryl-[acp] methyl ester => Enoylglutaryl-[acp] methyl ester. 3-Hydroxyglutaryl-[acp] methyl ester <=> Enoylglutaryl-[acp] methyl ester + H2O (R10117, EC 4.2.1.59). Catalysed by 3-hydroxyacyl-[acyl-carrier-protein] dehydratase: GSN03_14025, fabZ (GSN03_25130).
5) Enoylglutaryl-[acp] methyl ester => Glutaryl-[acp] methyl ester. Enoylglutaryl-[acp] methyl ester + NADPH + H+ <=> Glutaryl-[acp] methyl ester + NADP+ (R10118, EC 1.3.1.10). Catalysed by enoyl-[acyl-carrier protein] reductase I: fabI (GSN03_06210).
6) Glutaryl-[acp] methyl ester => 3-Ketopimeloyl-[acp] methyl ester. Glutaryl-[acp] methyl ester + Malonyl-[acyl-carrier protein] <=> 3-Ketopimeloyl-[acp] methyl ester + CO2 + Acyl-carrier protein (R10119, EC 2.3.1.179). Catalysed by 3-oxoacyl-[acyl-carrier-protein] synthase II: fabF.
7) 3-Ketopimeloyl-[acp] methyl ester => 3-Hydroxypimeloyl-[acp] methyl ester. 3-Ketopimeloyl-[acp] methyl ester + NADPH + H+ <=> 3-Hydroxypimeloyl-[acp] methyl ester + NADP+ (R10120, EC 1.1.1.100). Catalysed by 3-oxoacyl-[acyl-carrier protein] reductase: GSN03_08975, GSN03_15200, GSN03_15870, fabG, GSN03_17865, GSN03_21980.
8) 3-Hydroxypimeloyl-[acp] methyl ester => Enoylpimeloyl-[acp] methyl ester. 3-Hydroxypimeloyl-[acp] methyl ester <=> Enoylpimeloyl-[acp] methyl ester + H2O (R10121, EC 4.2.1.59). Catalysed by 3-hydroxyacyl-[acyl-carrier-protein] dehydratase: GSN03_14025, fabZ.
9) Enoylpimeloyl-[acp] methyl ester => Pimeloyl-[acyl-carrier protein] methyl ester. Enoylpimeloyl-[acp] methyl ester + NADPH + H+ <=> Pimeloyl-[acyl-carrier protein] methyl ester + NADP+ (R10122, EC 1.3.1.10). Catalysed by enoyl-[acyl-carrier protein] reductase I: fabI.
10) Pimeloyl-[acyl-carrier protein] methyl ester => Pimeloyl-[acyl-carrier protein]. Pimeloyl-[acyl-carrier protein] methyl ester + H2O <=> Pimeloyl-[acyl-carrier protein] + Methanol (R09725, EC 3.1.1.85). Catalysed by pimeloyl-[acyl-carrier protein] methyl ester esterase: GSN03_19545.

Reaction sequence 2
1) GTP => 2,5-Diamino-6-(5-phospho-D-ribosylamino)pyrimidin-4(3H)-one. GTP + 4 H2O <=> Formate + 2,5-Diamino-6-(5-phospho-D-ribosylamino)pyrimidin-4(3H)-one + 2 Orthophosphate (R00425, EC 3.5.4.25). Catalysed by 3,4-dihydroxy 2-butanone 4-phosphate synthase / GTP cyclohydrolase II: ribBA (GSN03_19520).
2) 2,5-Diamino-6-(5-phospho-D-ribosylamino)pyrimidin-4(3H)-one => 5-Amino-6-(5'-phosphoribosylamino)uracil. 2,5-Diamino-6-(5-phospho-D-ribosylamino)pyrimidin-4(3H)-one + H2O <=> 5-Amino-6-(5'-phosphoribosylamino)uracil + Ammonia (R03459, EC 3.5.4.26). Catalysed by diaminohydroxyphosphoribosylaminopyrimidine deaminase / 5-amino-6-(5-phosphoribosylamino)uracil reductase: ribD (GSN03_19510).
3) 5-Amino-6-(5'-phosphoribosylamino)uracil => 5-Amino-6-(5'-phospho-D-ribitylamino)uracil. 5-Amino-6-(5'-phospho-D-ribitylamino)uracil + NADP+ <=> 5-Amino-6-(5'-phosphoribosylamino)uracil + NADPH + H+ (R03458, EC 1.1.1.193). Catalysed by diaminohydroxyphosphoribosylaminopyrimidine deaminase / 5-amino-6-(5-phosphoribosylamino)uracil reductase: ribD.
4) 5-Amino-6-(5'-phospho-D-ribitylamino)uracil => 5-Amino-6-(1-D-ribitylamino)uracil. 5-Amino-6-(5'-phospho-D-ribitylamino)uracil + H2O <=> 5-Amino-6-(1-D-ribitylamino)uracil + Orthophosphate (R07280, EC 3.1.3.104). Catalysed by 5-amino-6-(5-phospho-D-ribitylamino)uracil phosphatase: GSN03_06000.
5) New starting compound: D-Ribulose 5-phosphate => L-3,4-Dihydroxybutan-2-one 4-phosphate. D-Ribulose 5-phosphate <=> L-3,4-Dihydroxybutan-2-one 4-phosphate + Formate (R07281, EC 4.1.99.12). Catalysed by 3,4-dihydroxy 2-butanone 4-phosphate synthase / GTP cyclohydrolase II: ribBA.
6) 5-Amino-6-(1-D-ribitylamino)uracil + L-3,4-Dihydroxybutan-2-one 4-phosphate => 6,7-Dimethyl-8-(D-ribityl)lumazine. 5-Amino-6-(1-D-ribitylamino)uracil + L-3,4-Dihydroxybutan-2-one 4-phosphate <=> 6,7-Dimethyl-8-(D-ribityl)lumazine + 2 H2O + Orthophosphate (R04457, EC 2.5.1.78). Catalysed by 6,7-dimethyl-8-ribityllumazine synthase: ribH (GSN03_19525).
7) 6,7-Dimethyl-8-(D-ribityl)lumazine => Riboflavin. 2 6,7-Dimethyl-8-(D-ribityl)lumazine <=> Riboflavin + 5-Amino-6-(1-D-ribitylamino)uracil (R00066, EC 2.5.1.9). Catalysed by riboflavin synthase: ribE (GSN03_19515).
8) Riboflavin => FMN. ATP + Riboflavin <=> ADP + FMN (R00549, EC 2.7.1.26). Catalysed by riboflavin kinase / FMN adenylyltransferase: GSN03_10115, ribF (GSN03_17975).
9) FMN => FAD. ATP + FMN <=> Diphosphate + FAD (R00161, EC 2.7.7.2). Catalysed by riboflavin kinase / FMN adenylyltransferase: GSN03_10115, ribF.

Reaction sequence 3
1) Chorismate <=> Isochorismate (R01717, EC 5.4.4.2). Catalysed by menaquinone-specific isochorismate synthase: GSN03_23180.
2) Isochorismate => 2-Succinyl-5-enolpyruvyl-6-hydroxy-3-cyclohexene-1-carboxylate. Isochorismate + 2-Oxoglutarate <=> 2-Succinyl-5-enolpyruvyl-6-hydroxy-3-cyclohexene-1-carboxylate + CO2 (R08165, EC 2.2.1.9). Catalysed by 2-succinyl-5-enolpyruvyl-6-hydroxy-3-cyclohexene-1-carboxylate synthase: menD (GSN03_23175).
3) 2-Succinyl-5-enolpyruvyl-6-hydroxy-3-cyclohexene-1-carboxylate => (1R,6R)-6-Hydroxy-2-succinylcyclohexa-2,4-diene-1-carboxylate. 2-Succinyl-5-enolpyruvyl-6-hydroxy-3-cyclohexene-1-carboxylate <=> (1R,6R)-6-Hydroxy-2-succinylcyclohexa-2,4-diene-1-carboxylate + Pyruvate (R08166, EC 4.2.99.20). Catalysed by 2-succinyl-6-hydroxy-2,4-cyclohexadiene-1-carboxylate synthase: menH (GSN03_23170).
4) (1R,6R)-6-Hydroxy-2-succinylcyclohexa-2,4-diene-1-carboxylate => 2-Succinylbenzoate. 2-Succinylbenzoate + H2O <=> (1R,6R)-6-Hydroxy-2-succinylcyclohexa-2,4-diene-1-carboxylate (R04031, EC 4.2.1.113). Catalysed by o-succinylbenzoate synthase: menC (GSN03_23155).
5) 2-Succinylbenzoate => 2-Succinylbenzoyl-CoA. ATP + 2-Succinylbenzoate + CoA <=> AMP + Diphosphate + 2-Succinylbenzoyl-CoA (R04030, EC 6.2.1.26). Catalysed by o-succinylbenzoate---CoA ligase: menE (GSN03_23160).
6) 2-Succinylbenzoyl-CoA => 1,4-Dihydroxy-2-naphthoyl-CoA. 2-Succinylbenzoyl-CoA <=> 1,4-Dihydroxy-2-naphthoyl-CoA + H2O (R07263, EC 4.1.3.36). Catalysed by naphthoate synthase: menB (GSN03_23165).
7) 1,4-Dihydroxy-2-naphthoyl-CoA => 1,4-Dihydroxy-2-naphthoate. 1,4-Dihydroxy-2-naphthoyl-CoA + H2O <=> 1,4-Dihydroxy-2-naphthoate + CoA (R07262, EC 3.1.2.28). Catalysed by 1,4-dihydroxy-2-naphthoyl-CoA hydrolase: GSN03_23485.
8) 1,4-Dihydroxy-2-naphthoate + all-trans-Polyprenyl diphosphate => Demethylmenaquinol. all-trans-Polyprenyl diphosphate + 1,4-Dihydroxy-2-naphthoate <=> Demethylmenaquinol + Diphosphate + CO2 (R10757, EC 2.5.1.74). Catalysed by 1,4-dihydroxy-2-naphthoate polyprenyltransferase: menA (GSN03_15100), GSN03_23185.
9) Demethylmenaquinol => Menaquinol. Demethylmenaquinol + S-Adenosyl-L-methionine <=> Menaquinol + S-Adenosyl-L-homocysteine (R09736, EC 2.1.1.163). Catalysed by demethylmenaquinone methyltransferase / 2-methoxy-6-polyprenyl-1,4-benzoquinol methylase: GSN03_07665.

Reaction sequence 4
1) L-Glutamyl-tRNA(Glu) => (S)-4-Amino-5-oxopentanoate. L-Glutamyl-tRNA(Glu) + NADPH + H+ <=> (S)-4-Amino-5-oxopentanoate + tRNA(Glu) + NADP+ (R04109, EC 1.2.1.70). Catalysed by glutamyl-tRNA reductase: hemA (GSN03_21255).
2) (S)-4-Amino-5-oxopentanoate => 5-Aminolevulinate. 5-Aminolevulinate <=> (S)-4-Amino-5-oxopentanoate (R02272, EC 5.4.3.8). Catalysed by glutamate-1-semialdehyde 2,1-aminomutase: hemL (GSN03_02780), hemL (GSN03_21230).
3) 5-Aminolevulinate => Porphobilinogen. 2 5-Aminolevulinate <=> Porphobilinogen + 2 H2O (R00036, EC 4.2.1.24). Catalysed by porphobilinogen synthase: hemB (GSN03_21235).
4) Porphobilinogen => Hydroxymethylbilane. 4 Porphobilinogen + H2O <=> Hydroxymethylbilane + 4 Ammonia (R00084, EC 2.5.1.61). Catalysed by hydroxymethylbilane synthase: hemC (GSN03_21245).
5) Hydroxymethylbilane => Uroporphyrinogen III. Hydroxymethylbilane <=> Uroporphyrinogen III + H2O (R03165, EC 4.2.1.75). Catalysed by uroporphyrinogen-III synthase: hemD (GSN03_21240); uroporphyrinogen III methyltransferase / synthase: GSN03_10475.
6) Uroporphyrinogen III => Coproporphyrinogen III. Uroporphyrinogen III <=> Coproporphyrinogen III + 4 CO2 (R03197, EC 4.1.1.37). Catalysed by uroporphyrinogen decarboxylase: hemE (GSN03_05590).
7) Coproporphyrinogen III => Coproporphyrin III. Coproporphyrinogen III + 3 Oxygen <=> Coproporphyrin III + 3 Hydrogen peroxide (R04178, EC 1.3.3.15). Catalysed by protoporphyrinogen/coproporphyrinogen III oxidase: GSN03_11825.
8) Coproporphyrin III => Fe-coproporphyrin III. Fe-coproporphyrin III + 2 H+ <=> Coproporphyrin III + Fe2+ (R11329, EC 4.99.1.9). Catalysed by protoporphyrin/coproporphyrin ferrochelatase: hemH (GSN03_05595), hemH (GSN03_05940).
9) Fe-coproporphyrin III => Heme. Fe-coproporphyrin III + 2 Hydrogen peroxide <=> Heme + 2 CO2 + 4 H2O (R11522, EC 1.3.98.5). Catalysed by hydrogen peroxide-dependent heme synthase: GSN03_25810.

Reaction sequence 5 (genes listed for only part of it)
1) GTP => Formamidopyrimidine nucleoside triphosphate. GTP + H2O <=> Formamidopyrimidine nucleoside triphosphate (R00428, EC 3.5.4.16). Catalysed by GTP cyclohydrolase IA: folE (GSN03_07655).
2) Formamidopyrimidine nucleoside triphosphate => 2,5-Diaminopyrimidine nucleoside triphosphate. Formamidopyrimidine nucleoside triphosphate + H2O <=> 2,5-Diaminopyrimidine nucleoside triphosphate + Formate (R05046, EC 3.5.4.16). Catalysed by GTP cyclohydrolase IA: folE.
3) 2,5-Diaminopyrimidine nucleoside triphosphate <=> 2,5-Diamino-6-(5'-triphosphoryl-3',4'-trihydroxy-2'-oxopentyl)-amino-4-oxopyrimidine (R05048, EC 3.5.4.16). Catalysed by GTP cyclohydrolase IA: folE.
4) 2,5-Diamino-6-(5'-triphosphoryl-3',4'-trihydroxy-2'-oxopentyl)-amino-4-oxopyrimidine => 7,8-Dihydroneopterin 3'-triphosphate. 7,8-Dihydroneopterin 3'-triphosphate + H2O <=> 2,5-Diamino-6-(5'-triphosphoryl-3',4'-trihydroxy-2'-oxopentyl)-amino-4-oxopyrimidine (R04639, EC 3.5.4.16). Catalysed by GTP cyclohydrolase IA: folE.
5) 7,8-Dihydroneopterin 3'-triphosphate => Dihydroneopterin phosphate. 7,8-Dihydroneopterin 3'-triphosphate + H2O <=> Dihydroneopterin phosphate + Diphosphate (R04638, EC 3.6.1.67). Catalysed by dihydroneopterin triphosphate diphosphatase: GSN03_05305.
6) Dihydroneopterin phosphate => 7,8-Dihydroneopterin. Reaction R04621. No gene is listed for this step.
Alternative to steps 5-6: 7,8-Dihydroneopterin 3'-triphosphate => 7,8-Dihydroneopterin. 7,8-Dihydroneopterin 3'-triphosphate + 3 H2O <=> 7,8-Dihydroneopterin + 3 Orthophosphate (R04620, EC 3.1.3.1). Catalysed by alkaline phosphatase: GSN03_15845, GSN03_20680.
7) 7,8-Dihydroneopterin => 6-(Hydroxymethyl)-7,8-dihydropterin. 7,8-Dihydroneopterin <=> Glycolaldehyde + 6-(Hydroxymethyl)-7,8-dihydropterin (R03504, EC 4.1.2.25). Catalysed by 7,8-dihydroneopterin aldolase/epimerase/oxygenase: folB (GSN03_00410).
8) 6-(Hydroxymethyl)-7,8-dihydropterin => 6-Hydroxymethyl-7,8-dihydropterin diphosphate. ATP + 6-(Hydroxymethyl)-7,8-dihydropterin <=> AMP + 6-Hydroxymethyl-7,8-dihydropterin diphosphate (R03503, EC 2.7.6.3). Catalysed by 2-amino-4-hydroxy-6-hydroxymethyldihydropteridine diphosphokinase: folK (GSN03_00415).
9) From the product of step 7: 6-(Hydroxymethyl)-7,8-dihydropterin => Dihydropteroate. 6-(Hydroxymethyl)-7,8-dihydropterin + 4-Aminobenzoate <=> Dihydropteroate + H2O (R03066, EC 2.5.1.15). Catalysed by dihydropteroate synthase: folP (GSN03_00405).
10) From the product of step 8: 6-Hydroxymethyl-7,8-dihydropterin diphosphate => Dihydropteroate. 6-Hydroxymethyl-7,8-dihydropterin diphosphate + 4-Aminobenzoate <=> Diphosphate + Dihydropteroate (R03067, EC 2.5.1.15). Catalysed by dihydropteroate synthase: folP.
11) Dihydropteroate => Dihydrofolate. ATP + Dihydropteroate + L-Glutamate <=> ADP + Orthophosphate + Dihydrofolate (R02237, EC 6.3.2.12, 6.3.2.17). Catalysed by dihydrofolate synthase / folylpolyglutamate synthase: GSN03_21210.
12) Dihydrofolate <=> Tetrahydrofolate. Tetrahydrofolate + NAD+ <=> Dihydrofolate + NADH + H+ (R00936, EC 1.5.1.3). Catalysed by dihydrofolate reductase: dfrA (GSN03_10750). Alternatively: Tetrahydrofolate + NADP+ <=> Dihydrofolate + NADPH + H+ (R00939, EC 1.5.1.3). Catalysed by dihydrofolate reductase: dfrA.

Reaction sequence 6
1) L-Glutamyl-tRNA(Glu) => (S)-4-Amino-5-oxopentanoate. Reaction R04109 (hemA), as in step 1 of reaction sequence 4.
2) (S)-4-Amino-5-oxopentanoate => 5-Aminolevulinate. Reaction R02272 (hemL), as in step 2 of reaction sequence 4.
3) 5-Aminolevulinate => Porphobilinogen. Reaction R00036 (hemB), as in step 3 of reaction sequence 4.
4) Porphobilinogen => Hydroxymethylbilane. Reaction R00084 (hemC), as in step 4 of reaction sequence 4.
5) Hydroxymethylbilane => Uroporphyrinogen III. Reaction R03165 (hemD, GSN03_10475), as in step 5 of reaction sequence 4.
6) Uroporphyrinogen III => Precorrin 2. 2 S-Adenosyl-L-methionine + Uroporphyrinogen III <=> 2 S-Adenosyl-L-homocysteine + Precorrin 2 (R03194, EC 2.1.1.107). Catalysed by uroporphyrin-III C-methyltransferase: cobA (GSN03_07240); uroporphyrinogen III methyltransferase / synthase: GSN03_10475.
7) Precorrin 2 => Sirohydrochlorin. Precorrin 2 + NAD+ <=> Sirohydrochlorin + NADH + H+ (R03947, EC 1.3.1.76). Catalysed by precorrin-2 dehydrogenase: GSN03_07250, GSN03_10465.
8) Sirohydrochlorin => Siroheme. Siroheme + 2 H+ <=> Fe2+ + Sirohydrochlorin (R02864, EC 4.99.1.4). Catalysed by sirohydrochlorin ferrochelatase: GSN03_07245.

Reaction sequence 7
1) UMP <=> UDP. ATP + UMP <=> ADP + UDP (R00158, EC 2.7.4.22). Catalysed by uridylate kinase: pyrH (GSN03_08760), pyrH (GSN03_18055).
2) UDP <=> UTP. ATP + UDP <=> ADP + UTP (R00156, EC 2.7.4.6). Catalysed by nucleoside-diphosphate kinase: GSN03_07675.
3) UTP => CTP. ATP + UTP + Ammonia <=> ADP + Orthophosphate + CTP (R00571, EC 6.3.4.2). Catalysed by CTP synthase: pyrG (GSN03_25590). Alternatively: ATP + UTP + L-Glutamine + H2O <=> ADP + Orthophosphate + CTP + L-Glutamate (R00573, EC 6.3.4.2). Catalysed by CTP synthase: pyrG.
4) CTP <=> CDP. ATP + CDP <=> ADP + CTP (R00570, EC 2.7.4.6). Catalysed by nucleoside-diphosphate kinase: GSN03_07675.

Reaction sequence 8
1) L-Aspartate => Iminoaspartate. L-Aspartate + Oxygen <=> Iminoaspartate + Hydrogen peroxide (R00481, EC 1.4.3.16). Catalysed by L-aspartate oxidase: nadB (GSN03_21080).
2) Iminoaspartate => Quinolinate. Quinolinate + 2 H2O + Orthophosphate <=> Iminoaspartate + Glycerone phosphate (R04292, EC 2.5.1.72). Catalysed by quinolinate synthase: nadA (GSN03_21070).
3) Quinolinate => Nicotinate D-ribonucleotide. Nicotinate D-ribonucleotide + Diphosphate + CO2 <=> Quinolinate + 5-Phospho-alpha-D-ribose 1-diphosphate (R03348, EC 2.4.2.19). Catalysed by nicotinate-nucleotide pyrophosphorylase (carboxylating): nadC (GSN03_21075).
4) Nicotinate D-ribonucleotide => Deamino-NAD+. ATP + Nicotinate D-ribonucleotide <=> Diphosphate + Deamino-NAD+ (R03005, EC 2.7.7.18). Catalysed by nicotinate-nucleotide adenylyltransferase: GSN03_20630.
5) Deamino-NAD+ => NAD+. ATP + Deamino-NAD+ + Ammonia <=> AMP + Diphosphate + NAD+ (R00189, EC 6.3.1.5). Catalysed by NAD+ synthase: nadE (GSN03_09760).

Reaction sequence 9
1) L-Valine <=> 3-Methyl-2-oxobutanoic acid. L-Valine + 2-Oxoglutarate <=> 3-Methyl-2-oxobutanoic acid + L-Glutamate (R01214, EC 2.6.1.42). Catalysed by branched-chain amino acid aminotransferase: ilvE (GSN03_07090), ilvE (GSN03_08980).
2) 3-Methyl-2-oxobutanoic acid => 2-Dehydropantoate. 5,10-Methylenetetrahydrofolate + 3-Methyl-2-oxobutanoic acid + H2O <=> Tetrahydrofolate + 2-Dehydropantoate (R01226, EC 2.1.2.11). Catalysed by 3-methyl-2-oxobutanoate hydroxymethyltransferase: panB (GSN03_07795).
3) 2-Dehydropantoate => (R)-Pantoate. (R)-Pantoate + NADP+ <=> 2-Dehydropantoate + NADPH + H+ (R02472, EC 1.1.1.169). Catalysed by 2-dehydropantoate 2-reductase: panE (GSN03_09180), panE (GSN03_18535).
4) New starting compound: L-Aspartate => beta-Alanine. L-Aspartate <=> beta-Alanine + CO2 (R00489, EC 4.1.1.11). Catalysed by aspartate 1-decarboxylase: panD (GSN03_07805).
5) (R)-Pantoate + beta-Alanine => Pantothenate. ATP + (R)-Pantoate + beta-Alanine <=> AMP + Diphosphate + Pantothenate (R02473, EC 6.3.2.1). Catalysed by pantoate--beta-alanine ligase: GSN03_07800.

Reaction sequence 10
1) Pantothenate => D-4'-Phosphopantothenate. ATP + Pantothenate <=> ADP + D-4'-Phosphopantothenate (R03018, EC 2.7.1.33). Catalysed by type III pantothenate kinase: GSN03_00375; type II pantothenate kinase: coaW (GSN03_14030).
2) D-4'-Phosphopantothenate => (R)-4'-Phosphopantothenoyl-L-cysteine. CTP + D-4'-Phosphopantothenate + L-Cysteine <=> CMP + Diphosphate + (R)-4'-Phosphopantothenoyl-L-cysteine (R04231, EC 6.3.2.5). Catalysed by phosphopantothenoylcysteine decarboxylase / phosphopantothenate---cysteine ligase: coaBC (GSN03_18280).
3) (R)-4'-Phosphopantothenoyl-L-cysteine => Pantetheine 4'-phosphate. (R)-4'-Phosphopantothenoyl-L-cysteine <=> Pantetheine 4'-phosphate + CO2 (R03269, EC 4.1.1.36). Catalysed by phosphopantothenoylcysteine decarboxylase / phosphopantothenate---cysteine ligase: coaBC.
4) Pantetheine 4'-phosphate => Dephospho-CoA. ATP + Pantetheine 4'-phosphate <=> Diphosphate + Dephospho-CoA (R03035, EC 2.7.7.3). Catalysed by pantetheine-phosphate adenylyltransferase: coaD (GSN03_18580).
5) Dephospho-CoA => CoA. ATP + Dephospho-CoA <=> ADP + CoA (R00130, EC 2.7.1.24). Catalysed by dephospho-CoA kinase: coaE (GSN03_21780).

Reaction sequence 11
1) Pimeloyl-[acyl-carrier protein] => 8-Amino-7-oxononanoate. Pimeloyl-[acyl-carrier protein] + L-Alanine <=> 8-Amino-7-oxononanoate + Acyl-carrier protein + CO2 (R10124, EC 2.3.1.47). Catalysed by 8-amino-7-oxononanoate synthase: bioF (GSN03_19550).
2) New starting compound: Pimeloyl-CoA => 8-Amino-7-oxononanoate. Pimeloyl-CoA + L-Alanine <=> 8-Amino-7-oxononanoate + CoA + CO2 (R03210, EC 2.3.1.47). Catalysed by 8-amino-7-oxononanoate synthase: bioF.
3) 8-Amino-7-oxononanoate => 7,8-Diaminononanoate. S-Adenosyl-L-methionine + 8-Amino-7-oxononanoate <=> S-Adenosyl-4-methylthio-2-oxobutanoate + 7,8-Diaminononanoate (R03231, EC 2.6.1.62). Catalysed by adenosylmethionine---8-amino-7-oxononanoate aminotransferase: bioA (GSN03_19560).
4) 7,8-Diaminononanoate => Dethiobiotin. ATP + 7,8-Diaminononanoate + CO2 <=> ADP + Orthophosphate + Dethiobiotin (R03182, EC 6.3.3.3). Catalysed by dethiobiotin synthetase: bioD (GSN03_19555).
5) Dethiobiotin => Biotin. Dethiobiotin + Sulfur donor + 2 S-Adenosyl-L-methionine + 2 e- + 2 H+ <=> Biotin + 2 L-Methionine + 2 5'-Deoxyadenosine (R01078, EC 2.8.1.6). Catalysed by biotin synthase: bioB (GSN03_19535).

Reaction sequence 12
1) GTP => (8S)-3',8-Cyclo-7,8-dihydroguanosine 5'-triphosphate. GTP + S-Adenosyl-L-methionine + Reduced acceptor <=> (8S)-3',8-Cyclo-7,8-dihydroguanosine 5'-triphosphate + 5'-Deoxyadenosine + L-Methionine + Acceptor (R09394, EC 4.1.99.22). Catalysed by GTP 3',8-cyclase: moaA (GSN03_08325), moaA (GSN03_10420), moaA (GSN03_22490).
2) (8S)-3',8-Cyclo-7,8-dihydroguanosine 5'-triphosphate => Precursor Z. (8S)-3',8-Cyclo-7,8-dihydroguanosine 5'-triphosphate + H2O <=> Precursor Z + Diphosphate (R11372, EC 4.6.1.17). Catalysed by cyclic pyranopterin monophosphate synthase: moaC (GSN03_08355), moaC (GSN03_22480).

This pathway is Biosynthesis of cofactors - Bacillus nitratireducens.
KEGG pathway bnt01240
Class: Pathway map
